# Carbon metabolism - Mycobacterium canettii CIPT 140010059
KEGG pathway mce01200
Organism: Mycobacterium canettii CIPT 140010059 (Prokaryotes > Bacteria > Actinomycetota > Mycobacterium)
Derived from the reference map by orthology, which does not show that the pathway is active here.
Only part of this genome's gene assignments is listed here.
Class: Pathway map

Pentose phosphate pathway (Pentose phosphate cycle) (module M00004, complete in this genome)
1. beta-D-Glucose 6-phosphate => D-Glucono-1,5-lactone 6-phosphate. beta-D-Glucose 6-phosphate + NADP+ <=> D-Glucono-1,5-lactone 6-phosphate + NADPH + H+ (R02736, EC 1.1.1.363, 1.1.1.49). Catalysed by glucose-6-phosphate 1-dehydrogenase: zwf1 (MCAN_11301), zwf2 (MCAN_14631). Alternatively: beta-D-Glucose 6-phosphate + NAD+ <=> D-Glucono-1,5-lactone 6-phosphate + NADH + H+ (R10907, EC 1.1.1.363). Catalysed by glucose-6-phosphate 1-dehydrogenase: zwf1, zwf2.
2. D-Glucono-1,5-lactone 6-phosphate => 6-Phospho-D-gluconate. D-Glucono-1,5-lactone 6-phosphate + H2O <=> 6-Phospho-D-gluconate (R02035, EC 3.1.1.31). Catalysed by 6-phosphogluconolactonase: devB (MCAN_14611).
3. 6-Phospho-D-gluconate => D-Ribulose 5-phosphate. 6-Phospho-D-gluconate + NADP+ <=> D-Ribulose 5-phosphate + CO2 + NADPH + H+ (R01528, EC 1.1.1.44). Catalysed by 6-phosphogluconate dehydrogenase: gnd2 (MCAN_11311), gnd1 (MCAN_18591). Alternatively: 6-Phospho-D-gluconate + NAD+ <=> D-Ribulose 5-phosphate + CO2 + NADH + H+ (R10221, EC 1.1.1.343). Catalysed by 6-phosphogluconate dehydrogenase: gnd2, gnd1.
4. D-Ribulose 5-phosphate <=> D-Xylulose 5-phosphate (R01529, EC 5.1.3.1). Catalysed by ribulose-phosphate 3-epimerase: rpe (MCAN_14241).
5. From the product of step 3: D-Ribulose 5-phosphate <=> D-Ribose 5-phosphate. D-Ribose 5-phosphate <=> D-Ribulose 5-phosphate (R01056, EC 5.3.1.6). Catalysed by ribose 5-phosphate isomerase B: MCAN_25041.
6. D-Ribose 5-phosphate + D-Xylulose 5-phosphate <=> Sedoheptulose 7-phosphate + D-Glyceraldehyde 3-phosphate. Sedoheptulose 7-phosphate + D-Glyceraldehyde 3-phosphate <=> D-Ribose 5-phosphate + D-Xylulose 5-phosphate (R01641, EC 2.2.1.1). Catalysed by transketolase: tkt (MCAN_14651).
7. Sedoheptulose 7-phosphate + D-Glyceraldehyde 3-phosphate <=> D-Erythrose 4-phosphate + D-Fructose 6-phosphate (R08575, EC 2.2.1.2). Catalysed by transaldolase: tal (MCAN_14641).
8. D-Erythrose 4-phosphate + D-Xylulose 5-phosphate <=> D-Fructose 6-phosphate + D-Glyceraldehyde 3-phosphate. D-Fructose 6-phosphate + D-Glyceraldehyde 3-phosphate <=> D-Erythrose 4-phosphate + D-Xylulose 5-phosphate (R01067, EC 2.2.1.1). Catalysed by transketolase: tkt.
9. D-Fructose 6-phosphate <=> alpha-D-Glucose 6-phosphate. alpha-D-Glucose 6-phosphate <=> D-Fructose 6-phosphate (R13199, EC 5.3.1.9). Catalysed by glucose-6-phosphate isomerase: pgi (MCAN_09501).
10. alpha-D-Glucose 6-phosphate <=> beta-D-Glucose 6-phosphate (R02739, EC 5.3.1.9). Catalysed by glucose-6-phosphate isomerase: pgi.

Glycolysis (Embden-Meyerhof pathway), glucose => pyruvate (module M00001, complete in this genome)
1. alpha-D-Glucose => alpha-D-Glucose 6-phosphate. ATP + alpha-D-Glucose <=> ADP + alpha-D-Glucose 6-phosphate (R01786, EC 2.7.1.2). Catalysed by glucokinase: MCAN_06491. Alternatively: Polyphosphate + alpha-D-Glucose <=> Polyphosphate + alpha-D-Glucose 6-phosphate (R02189, EC 2.7.1.63). Catalysed by polyphosphate glucokinase: ppgK (MCAN_27281).
2. alpha-D-Glucose 6-phosphate <=> D-Fructose 6-phosphate. Reaction R13199 (pgi), as in step 9 of module M00004.
3. D-Fructose 6-phosphate => D-Fructose 1,6-bisphosphate. ATP + D-Fructose 6-phosphate <=> ADP + D-Fructose 1,6-bisphosphate (R00756, EC 2.7.1.11). Catalysed by 6-phosphofructokinase 2: pfkB (MCAN_20521); ATP-dependent phosphofructokinase / diphosphate-dependent phosphofructokinase: pfkA (MCAN_30331).
4. D-Fructose 1,6-bisphosphate <=> Glycerone phosphate + D-Glyceraldehyde 3-phosphate (R01068, EC 4.1.2.13). Catalysed by fructose-bisphosphate aldolase, class II: fba (MCAN_03641).
5. Glycerone phosphate <=> D-Glyceraldehyde 3-phosphate. D-Glyceraldehyde 3-phosphate <=> Glycerone phosphate (R01015, EC 5.3.1.1). Catalysed by triosephosphate isomerase (TIM): tpi (MCAN_14541).
6. D-Glyceraldehyde 3-phosphate <=> 3-Phospho-D-glyceroyl phosphate. D-Glyceraldehyde 3-phosphate + Orthophosphate + NAD+ <=> 3-Phospho-D-glyceroyl phosphate + NADH + H+ (R01061, EC 1.2.1.12). Catalysed by glyceraldehyde 3-phosphate dehydrogenase (phosphorylating): gap (MCAN_14521).
7. 3-Phospho-D-glyceroyl phosphate <=> 3-Phospho-D-glycerate. ATP + 3-Phospho-D-glycerate <=> ADP + 3-Phospho-D-glyceroyl phosphate (R01512, EC 2.7.2.3). Catalysed by phosphoglycerate kinase: pgk (MCAN_14531).
8. 3-Phospho-D-glycerate <=> 2-Phospho-D-glycerate. 2-Phospho-D-glycerate <=> 3-Phospho-D-glycerate (R01518, EC 5.4.2.11). Catalysed by 2,3-bisphosphoglycerate-dependent phosphoglycerate mutase: gpm1 (MCAN_04891).
9. 2-Phospho-D-glycerate <=> Phosphoenolpyruvate. 2-Phospho-D-glycerate <=> Phosphoenolpyruvate + H2O (R00658, EC 4.2.1.11). Catalysed by enolase 1/2/3: eno (MCAN_10281).
10. Phosphoenolpyruvate => Pyruvate. ATP + Pyruvate <=> ADP + Phosphoenolpyruvate (R00200, EC 2.7.1.40). Catalysed by pyruvate kinase: pykA (MCAN_16251).

Citrate cycle (TCA cycle, Krebs cycle) (module M00009, complete in this genome)
1. Acetyl-CoA + Oxaloacetate <=> Citrate. Citrate + CoA <=> Acetyl-CoA + H2O + Oxaloacetate (R00351, EC 2.3.3.1, 2.3.3.5). Catalysed by citrate synthase: citA (MCAN_08901), gltA2 (MCAN_08961); 2-methylcitrate synthase: gltA1 (MCAN_11401).
2. Citrate => Isocitrate. Citrate <=> cis-Aconitate + H2O (R01325, EC 4.2.1.3). Catalysed by aconitate hydratase A / 2-methylisocitrate dehydratase: acn (MCAN_14921). Then: Isocitrate <=> cis-Aconitate + H2O (R01900, EC 4.2.1.3). Catalysed by aconitate hydratase A / 2-methylisocitrate dehydratase: acn. Alternatively: Citrate <=> Isocitrate (R01324, EC 4.2.1.3). Catalysed by aconitate hydratase A / 2-methylisocitrate dehydratase: acn.
3. Isocitrate => 2-Oxoglutarate. Isocitrate + NADP+ <=> Oxalosuccinate + NADPH + H+ (R01899, EC 1.1.1.42). Catalysed by isocitrate dehydrogenase: icd2 (MCAN_00661), icd1 (MCAN_33661). Then: Oxalosuccinate <=> 2-Oxoglutarate + CO2 (R00268, EC 1.1.1.42). Catalysed by isocitrate dehydrogenase: icd2, icd1. Alternatively: Isocitrate + NADP+ <=> 2-Oxoglutarate + CO2 + NADPH + H+ (R00267, EC 1.1.1.42). Catalysed by isocitrate dehydrogenase: icd2, icd1.
4. 2-Oxoglutarate + Enzyme N6-(lipoyl)lysine => [Dihydrolipoyllysine-residue succinyltransferase] S-succinyldihydrolipoyllysine. 2-Oxoglutarate + Thiamin diphosphate <=> 3-Carboxy-1-hydroxypropyl-ThPP + CO2 (R00621, EC 1.2.4.2). Catalysed by multifunctional 2-oxoglutarate metabolism enzyme: sucA (MCAN_12621). Then: 3-Carboxy-1-hydroxypropyl-ThPP + Enzyme N6-(lipoyl)lysine <=> [Dihydrolipoyllysine-residue succinyltransferase] S-succinyldihydrolipoyllysine + Thiamin diphosphate (R03316, EC 1.2.4.2). Catalysed by multifunctional 2-oxoglutarate metabolism enzyme: sucA. Alternatively: 2-Oxoglutarate + Enzyme N6-(lipoyl)lysine <=> [Dihydrolipoyllysine-residue succinyltransferase] S-succinyldihydrolipoyllysine + CO2 (R01700, EC 1.2.4.2). Catalysed by multifunctional 2-oxoglutarate metabolism enzyme: sucA.
5. [Dihydrolipoyllysine-residue succinyltransferase] S-succinyldihydrolipoyllysine => Succinyl-CoA + Enzyme N6-(dihydrolipoyl)lysine. Succinyl-CoA + Enzyme N6-(dihydrolipoyl)lysine <=> CoA + [Dihydrolipoyllysine-residue succinyltransferase] S-succinyldihydrolipoyllysine (R02570, EC 2.3.1.61). Catalysed by multifunctional 2-oxoglutarate metabolism enzyme: sucA.
6. Enzyme N6-(dihydrolipoyl)lysine => Enzyme N6-(lipoyl)lysine. Enzyme N6-(dihydrolipoyl)lysine + NAD+ <=> Enzyme N6-(lipoyl)lysine + NADH + H+ (R07618, EC 1.8.1.4). Catalysed by dihydrolipoyl dehydrogenase: lpd (MCAN_04611).
* Alternative to steps 4-5: 2-Oxoglutarate <=> Succinyl-CoA. 2 Reduced ferredoxin + Succinyl-CoA + CO2 + 2 H+ <=> 2 Oxidized ferredoxin + 2-Oxoglutarate + CoA (R01197, EC 1.2.7.11, 1.2.7.3). Catalysed by 2-oxoglutarate/2-oxoacid ferredoxin oxidoreductase subunit alpha: MCAN_24941; 2-oxoglutarate/2-oxoacid ferredoxin oxidoreductase subunit beta: MCAN_24931.
7. Succinyl-CoA <=> Succinate. ATP + Succinate + CoA <=> ADP + Orthophosphate + Succinyl-CoA (R00405, EC 6.2.1.5). Catalysed by succinyl-CoA synthetase alpha subunit: sucD (MCAN_09561); succinyl-CoA synthetase beta subunit: sucC (MCAN_09551).
8. Succinate <=> Fumarate. Quinone + Succinate <=> Hydroquinone + Fumarate (R02164, EC 1.3.5.1). Catalysed by succinate dehydrogenase flavoprotein subunit: MCAN_02551, sdhA (MCAN_33441); succinate dehydrogenase iron-sulfur subunit: MCAN_02541, sdhB (MCAN_33451); succinate dehydrogenase cytochrome b subunit: sdhC (MCAN_33421); succinate dehydrogenase membrane anchor subunit: sdhD (MCAN_33431); succinate dehydrogenase flavoprotein subunit: frdA (MCAN_15741); succinate dehydrogenase iron-sulfur subunit: frdB (MCAN_15751); succinate dehydrogenase subunit C: frdC (MCAN_15761); succinate dehydrogenase subunit D: frdD (MCAN_15771).
9. Fumarate <=> (S)-Malate. (S)-Malate <=> Fumarate + H2O (R01082, EC 4.2.1.2). Catalysed by fumarate hydratase, class II: fum (MCAN_11071).
10. (S)-Malate => Oxaloacetate. (S)-Malate + NAD+ <=> Oxaloacetate + NADH + H+ (R00342, EC 1.1.1.37). Catalysed by malate dehydrogenase: mdh (MCAN_12541). Alternatively: (S)-Malate + Quinone <=> Oxaloacetate + Hydroquinone (R00361, EC 1.1.5.4). Catalysed by malate dehydrogenase (quinone): mqo (MCAN_28741).

Glyoxylate cycle (module M00012, complete in this genome)
1. Acetyl-CoA + Oxaloacetate <=> Citrate. Reaction R00351 (citA, gltA2, gltA1), as in step 1 of module M00009.
2. Citrate => cis-Aconitate. Reaction R01325 (acn), as in step 2 of module M00009.
3. cis-Aconitate => Isocitrate. Reaction R01900 (acn), as in step 2 of module M00009.
4. Isocitrate => Glyoxylate. Isocitrate <=> Succinate + Glyoxylate (R00479, EC 4.1.3.1). Catalysed by isocitrate/methylisocitrate lyase: icl (MCAN_04661), aceAa (MCAN_19311), aceAb (MCAN_19321).
5. Acetyl-CoA + Glyoxylate <=> (S)-Malate. (S)-Malate + CoA <=> Acetyl-CoA + H2O + Glyoxylate (R00472, EC 2.3.3.9). Catalysed by malate synthase: glcB (MCAN_18521).
6. (S)-Malate <=> Oxaloacetate. Reaction R00342 (mdh), as in step 10 of module M00009.

Glycine cleavage system (module M00621, complete in this genome)
1. Glycine + Lipoylprotein <=> [Protein]-S8-aminomethyldihydrolipoyllysine + CO2 (R03425, EC 1.4.4.2). Catalysed by glycine cleavage system P protein (glycine dehydrogenase): gcvB (MCAN_18471).
2. [Protein]-S8-aminomethyldihydrolipoyllysine + Tetrahydrofolate <=> Dihydrolipoylprotein + 5,10-Methylenetetrahydrofolate + Ammonia (R04125, EC 2.1.2.10). Catalysed by glycine cleavage system T protein (aminomethyltransferase): gcvT (MCAN_22331).
3. Dihydrolipoylprotein => Lipoylprotein. Dihydrolipoylprotein + NAD+ <=> Lipoylprotein + NADH + H+ (R03815, EC 1.8.1.4). Catalysed by dihydrolipoyl dehydrogenase: lpd.
4. From the substrate of step 2: Glycine + Tetrahydrofolate => Ammonia + 5,10-Methylenetetrahydrofolate. Glycine + Tetrahydrofolate + NAD+ <=> 5,10-Methylenetetrahydrofolate + Ammonia + CO2 + NADH + H+ (R01221, EC 1.4.1.27). Catalysed by glycine cleavage system P protein (glycine dehydrogenase): gcvB; dihydrolipoyl dehydrogenase: lpd; glycine cleavage system T protein (aminomethyltransferase): gcvT; glycine cleavage system H protein: gcvH (MCAN_18411).

Serine biosynthesis, glycerate-3P => serine (module M00020, complete in this genome)
1. 3-Phospho-D-glycerate => 3-Phosphonooxypyruvate. 3-Phospho-D-glycerate + NAD+ <=> 3-Phosphonooxypyruvate + NADH + H+ (R01513, EC 1.1.1.95). Catalysed by D-3-phosphoglycerate dehydrogenase / 2-oxoglutarate reductase: serA2 (MCAN_07331), serA1 (MCAN_30181).
2. 3-Phosphonooxypyruvate => O-Phospho-L-serine. O-Phospho-L-serine + 2-Oxoglutarate <=> 3-Phosphonooxypyruvate + L-Glutamate (R04173, EC 2.6.1.52). Catalysed by phosphoserine aminotransferase: serC (MCAN_08851).
3. O-Phospho-L-serine => L-Serine. O-Phospho-L-serine + H2O <=> L-Serine + Orthophosphate (R00582, EC 3.1.3.3). Catalysed by phosphoserine phosphatase: serB2 (MCAN_30671).

Propanoyl-CoA metabolism, propanoyl-CoA => succinyl-CoA (module M00741, complete in this genome)
1. Propanoyl-CoA => (S)-Methylmalonyl-CoA. ATP + Propanoyl-CoA + HCO3- <=> ADP + Orthophosphate + (S)-Methylmalonyl-CoA (R01859, EC 6.4.1.3). Catalysed by acetyl-CoA/propionyl-CoA/long-chain acyl-CoA carboxylase, biotin carboxylase, biotin carboxyl carrier protein: accA3 (MCAN_33081); acetyl-CoA/propionyl-CoA carboxylase carboxyl transferase subunit: accD6 (MCAN_22691); propionyl-CoA/long-chain acyl-CoA carboxylase carboxyl transferase subunit: accD5 (MCAN_33031); acyl-CoA carboxylase epsilon subunit: MCAN_33041.
2. (S)-Methylmalonyl-CoA => (R)-Methylmalonyl-CoA. (R)-Methylmalonyl-CoA <=> (S)-Methylmalonyl-CoA (R02765, EC 5.1.99.1). Catalysed by methylmalonyl-CoA/ethylmalonyl-CoA epimerase: MCAN_13401.
3. (R)-Methylmalonyl-CoA <=> Succinyl-CoA (R00833, EC 5.4.99.2). Catalysed by methylmalonyl-CoA mutase: mutA (MCAN_15101), mutB (MCAN_15111).

Cysteine biosynthesis, serine => cysteine (module M00021, complete in this genome)
1. L-Serine => O-Acetyl-L-serine. L-Serine + Acetyl-CoA <=> O-Acetyl-L-serine + CoA (R00586, EC 2.3.1.30). Catalysed by serine O-acetyltransferase: cysE (MCAN_23671).
2. O-Acetyl-L-serine + Hydrogen sulfide => L-Cysteine. O-Acetyl-L-serine + Hydrogen sulfide <=> L-Cysteine + Acetate (R00897, EC 2.5.1.47). Catalysed by cysteine synthase: cysK1 (MCAN_23661), MCAN_37051.

Phosphate acetyltransferase-acetate kinase pathway, acetyl-CoA => acetate (module M00579, complete in this genome)
1. Acetyl-CoA <=> Acetyl phosphate. Acetyl-CoA + Orthophosphate <=> CoA + Acetyl phosphate (R00230, EC 2.3.1.8). Catalysed by phosphate acetyltransferase: pta (MCAN_04061).
2. Acetyl phosphate <=> Acetate. ATP + Acetate <=> ADP + Acetyl phosphate (R00315, EC 2.7.2.1). Catalysed by acetate kinase: ackA (MCAN_04071).

Reductive pentose phosphate cycle (Calvin cycle) (module M00165, partly present)
1. CO2 + D-Ribulose 1,5-bisphosphate => 3-Phospho-D-glycerate. Reaction R00024.
2. 3-Phospho-D-glycerate <=> 3-Phospho-D-glyceroyl phosphate. Reaction R01512 (pgk), as in step 7 of module M00001.
3. 3-Phospho-D-glyceroyl phosphate <=> D-Glyceraldehyde 3-phosphate. Reaction R01061 (gap), as in step 6 of module M00001.
4. D-Glyceraldehyde 3-phosphate <=> Glycerone phosphate. Reaction R01015 (tpi), as in step 5 of module M00001.
5. D-Glyceraldehyde 3-phosphate + Glycerone phosphate <=> D-Fructose 1,6-bisphosphate. Reaction R01068 (fba), as in step 4 of module M00001.
6. D-Fructose 1,6-bisphosphate => D-Fructose 6-phosphate. D-Fructose 1,6-bisphosphate + H2O <=> D-Fructose 6-phosphate + Orthophosphate (R00762, EC 3.1.3.11). Catalysed by fructose-1,6-bisphosphatase II: MCAN_11081.
7. D-Fructose 6-phosphate + D-Glyceraldehyde 3-phosphate <=> D-Erythrose 4-phosphate + D-Xylulose 5-phosphate. Reaction R01067 (tkt), as in step 8 of module M00004.
8. D-Erythrose 4-phosphate + Glycerone phosphate => Sedoheptulose 1,7-bisphosphate. Sedoheptulose 1,7-bisphosphate <=> Glycerone phosphate + D-Erythrose 4-phosphate (R01829, EC 4.1.2.13). Catalysed by fructose-bisphosphate aldolase, class II: fba.
9. From the product of step 7: D-Erythrose 4-phosphate + D-Fructose 6-phosphate <=> Sedoheptulose 7-phosphate + D-Glyceraldehyde 3-phosphate. Reaction R08575 (tal), as in step 7 of module M00004.
10. From the product of step 8: Sedoheptulose 1,7-bisphosphate => Sedoheptulose 7-phosphate. Reaction R01845.
11. Sedoheptulose 7-phosphate + D-Glyceraldehyde 3-phosphate <=> D-Ribose 5-phosphate + D-Xylulose 5-phosphate. Reaction R01641 (tkt), as in step 6 of module M00004.
12. D-Ribose 5-phosphate <=> D-Ribulose 5-phosphate. Reaction R01056 (MCAN_25041), as in step 5 of module M00004.
13. From the product of step 11: D-Xylulose 5-phosphate <=> D-Ribulose 5-phosphate. Reaction R01529 (rpe), as in step 4 of module M00004.
14. D-Ribulose 5-phosphate => D-Ribulose 1,5-bisphosphate. Reaction R01523.

Reductive citrate cycle (Arnon-Buchanan cycle) (module M00173, partly present)
1. Acetyl-CoA <=> Pyruvate. 2 Reduced ferredoxin + Acetyl-CoA + CO2 + 2 H+ <=> 2 Oxidized ferredoxin + Pyruvate + CoA (R01196, EC 1.2.7.11). Catalysed by 2-oxoglutarate/2-oxoacid ferredoxin oxidoreductase subunit alpha: MCAN_24941; 2-oxoglutarate/2-oxoacid ferredoxin oxidoreductase subunit beta: MCAN_24931.
2. Pyruvate => Phosphoenolpyruvate. ATP + Pyruvate + Orthophosphate <=> AMP + Phosphoenolpyruvate + Diphosphate (R00206, EC 2.7.9.1). Catalysed by pyruvate, orthophosphate dikinase: ppdK (MCAN_11361).
3. Phosphoenolpyruvate => Oxaloacetate. Reaction R00345.
* Alternative to steps 2-3: Pyruvate => Oxaloacetate. ATP + Pyruvate + HCO3- <=> ADP + Orthophosphate + Oxaloacetate (R00344, EC 6.4.1.1). Catalysed by pyruvate carboxylase: pca (MCAN_29891).
4. Oxaloacetate <=> (S)-Malate. Reaction R00342 (mdh), as in step 10 of module M00009.
5. (S)-Malate <=> Fumarate. Reaction R01082 (fum), as in step 9 of module M00009.
6. Fumarate <=> Succinate. Reaction R02164 (MCAN_02551, sdhA, MCAN_02541, sdhB, sdhC, sdhD, frdA, frdB, frdC, frdD), as in step 8 of module M00009.
7. Succinate <=> Succinyl-CoA. Reaction R00405 (sucD, sucC), as in step 7 of module M00009.
8. Succinyl-CoA <=> 2-Oxoglutarate. Reaction R01197 (MCAN_24941, MCAN_24931), as in the alternative to steps 4-5 of module M00009.
9. 2-Oxoglutarate <=> Isocitrate. Reaction R00267 (icd2, icd1), as in step 3 of module M00009.
10. Isocitrate => cis-Aconitate. Reaction R01900 (acn), as in step 2 of module M00009.
11. cis-Aconitate => Citrate. Reaction R01325 (acn), as in step 2 of module M00009.
12. Citrate => (3S)-Citryl-CoA. Reaction R01322.
13. (3S)-Citryl-CoA => Oxaloacetate + Acetyl-CoA. Reaction R00354.

Further reactions
* Acetyl-CoA => Malonyl-CoA. ATP + Acetyl-CoA + HCO3- <=> ADP + Orthophosphate + Malonyl-CoA (R00742, EC 6.4.1.2). Catalysed by acetyl-CoA carboxylase biotin carboxyl carrier protein: TB7.3 (MCAN_32381); acetyl-CoA/propionyl-CoA/long-chain acyl-CoA carboxylase, biotin carboxylase, biotin carboxyl carrier protein: accA3; acetyl-CoA/propionyl-CoA carboxylase carboxyl transferase subunit: accD6.
* 3-Hydroxypropionyl-CoA => Propenoyl-CoA. 3-Hydroxypropionyl-CoA <=> Propenoyl-CoA + H2O (R03045, EC 4.2.1.17). Catalysed by 3-hydroxyacyl-CoA dehydrogenase / enoyl-CoA hydratase / 3-hydroxybutyryl-CoA epimerase: fadB (MCAN_08621).
* Crotonoyl-CoA <=> (S)-3-Hydroxybutanoyl-CoA. (S)-3-Hydroxybutanoyl-CoA <=> Crotonoyl-CoA + H2O (R03026, EC 4.2.1.17). Catalysed by 3-hydroxyacyl-CoA dehydrogenase / enoyl-CoA hydratase / 3-hydroxybutyryl-CoA epimerase: fadB.
* (S)-3-Hydroxybutanoyl-CoA <=> Acetoacetyl-CoA. (S)-3-Hydroxybutanoyl-CoA + NAD+ <=> Acetoacetyl-CoA + NADH + H+ (R01975, EC 1.1.1.35). Catalysed by 3-hydroxyacyl-CoA dehydrogenase / enoyl-CoA hydratase / 3-hydroxybutyryl-CoA epimerase: fadB.
* Acetoacetyl-CoA <=> Acetyl-CoA. 2 Acetyl-CoA <=> CoA + Acetoacetyl-CoA (R00238, EC 2.3.1.16, 2.3.1.9). Catalysed by acetyl-CoA C-acetyltransferase: fadA2 (MCAN_02501), fadA (MCAN_08611), MCAN_09141, fadA3 (MCAN_10801), fadA4 (MCAN_13411), MCAN_18821, ltp3 (MCAN_35341), fadA5 (MCAN_35571), fadA6 (MCAN_35671).
* (2S)-Ethylmalonyl-CoA <=> (2R)-Ethylmalonyl-CoA (R09979, EC 5.1.99.1). Catalysed by methylmalonyl-CoA/ethylmalonyl-CoA epimerase: MCAN_13401.
* Glycine => L-Serine. 5,10-Methylenetetrahydrofolate + Glycine + H2O <=> Tetrahydrofolate + L-Serine (R00945, EC 2.1.2.1). Catalysed by glycine hydroxymethyltransferase: glyA2 (MCAN_00701), glyA1 (MCAN_11021).
* (S)-Malate <=> Pyruvate. (S)-Malate + NAD+ <=> Pyruvate + CO2 + NADH + H+ (R00214, EC 1.1.1.38). Catalysed by malate dehydrogenase (oxaloacetate-decarboxylating): mez (MCAN_23641).
* Acetate => Acetyl-CoA. ATP + Acetate + CoA <=> AMP + Diphosphate + Acetyl-CoA (R00235, EC 6.2.1.1). Catalysed by acetyl-CoA synthetase: acs (MCAN_36871).
* 10-Formyltetrahydrofolate => 5,10-Methenyltetrahydrofolate. 5,10-Methenyltetrahydrofolate + H2O <=> 10-Formyltetrahydrofolate + H+ (R01655, EC 3.5.4.9). Catalysed by methylenetetrahydrofolate dehydrogenase (NADP+) / methenyltetrahydrofolate cyclohydrolase: folD (MCAN_33821).
* 5,10-Methenyltetrahydrofolate => 5,10-Methylenetetrahydrofolate. 5,10-Methylenetetrahydrofolate + NADP+ <=> 5,10-Methenyltetrahydrofolate + NADPH (R01220, EC 1.5.1.5). Catalysed by methylenetetrahydrofolate dehydrogenase (NADP+) / methenyltetrahydrofolate cyclohydrolase: folD.
* 3-Oxopropanoate => Acetyl-CoA. 3-Oxopropanoate + CoA + NAD+ <=> Acetyl-CoA + CO2 + NADH + H+ (R00705, EC 1.2.1.18, 1.2.1.27). Catalysed by malonate-semialdehyde dehydrogenase (acetylating) / methylmalonate-semialdehyde dehydrogenase: mmsA (MCAN_07571).
* 3-Oxopropanoate => Acetyl-CoA. 3-Oxopropanoate + CoA + NADP+ <=> Acetyl-CoA + CO2 + NADPH + H+ (R00706, EC 1.2.1.18). Catalysed by malonate-semialdehyde dehydrogenase (acetylating) / methylmalonate-semialdehyde dehydrogenase: mmsA.
* D-Ribose 5-phosphate <=> 5-Phospho-alpha-D-ribose 1-diphosphate. ATP + D-Ribose 5-phosphate <=> AMP + 5-Phospho-alpha-D-ribose 1-diphosphate (R01049, EC 2.7.6.1). Catalysed by ribose-phosphate pyrophosphokinase: prsA (MCAN_10221).
* (Z)-But-2-ene-1,2,3-tricarboxylate <=> (2S,3R)-3-Hydroxybutane-1,2,3-tricarboxylate. (2S,3R)-3-Hydroxybutane-1,2,3-tricarboxylate <=> (Z)-But-2-ene-1,2,3-tricarboxylate + H2O (R04425, EC 4.2.1.99). Catalysed by aconitate hydratase A / 2-methylisocitrate dehydratase: acn.
* Pyruvate => Acetyl-CoA. Pyruvate + CoA + NAD+ <=> Acetyl-CoA + CO2 + NADH + H+ (R00209, EC 1.2.1.104). Catalysed by pyruvate dehydrogenase E1 component: aceE (MCAN_22631); dihydrolipoyl dehydrogenase: lpd; pyruvate dehydrogenase E2 component (dihydrolipoyllysine-residue acetyltransferase): sucB (MCAN_22371).
* (S)-3-Hydroxybutanoyl-CoA <=> Acetoacetyl-CoA. (S)-3-Hydroxybutanoyl-CoA + NADP+ <=> Acetoacetyl-CoA + NADPH + H+ (R01976, EC 1.1.1.157). Catalysed by 3-hydroxybutyryl-CoA dehydrogenase: fadB2 (MCAN_04671), fadB3 (MCAN_17261).
* 2-Oxoglutarate => Succinyl-CoA. 2-Oxoglutarate + CoA + NAD+ <=> Succinyl-CoA + CO2 + NADH + H+ (R08549, EC 1.2.1.105). Catalysed by dihydrolipoyl dehydrogenase: lpd; multifunctional 2-oxoglutarate metabolism enzyme: sucA.
* alpha-D-Glucose 6-phosphate <=> beta-D-Fructose 6-phosphate (R02740, EC 5.3.1.9). Catalysed by glucose-6-phosphate isomerase: pgi.
* L-Serine => Ammonia + Pyruvate. L-Serine <=> Pyruvate + Ammonia (R00220, EC 4.3.1.17, 4.3.1.19). Catalysed by L-serine dehydratase: sdaA (MCAN_00691); threonine dehydratase: ilvA (MCAN_15811).
* Formaldehyde => Formate. S-(Hydroxymethyl)glutathione + NAD+ <=> S-Formylglutathione + NADH + H+ (R06983, EC 1.1.1.284). Catalysed by S-(hydroxymethyl)glutathione dehydrogenase / alcohol dehydrogenase: adhB (MCAN_07651).

Modules complete in this genome
* Serine biosynthesis, glycerate-3P => serine (M00020)
* Cysteine biosynthesis, serine => cysteine (M00021)
* Citrate cycle, first carbon oxidation, oxaloacetate => 2-oxoglutarate (M00010)
* Citrate cycle, second carbon oxidation, 2-oxoglutarate => oxaloacetate (M00011)
* Glyoxylate cycle (M00012)
* Glycolysis, core module involving three-carbon compounds (M00002)
* Pentose phosphate pathway (Pentose phosphate cycle) (M00004)
* PRPP biosynthesis, ribose-5P => PRPP (M00005)
* Pentose phosphate pathway, oxidative phase, glucose-6P => ribulose-5P (M00006)
* Glycolysis (Embden-Meyerhof pathway), glucose => pyruvate (M00001)
* Pentose phosphate pathway, non-oxidative phase, fructose-6P => ribose-5P (M00007)
* Citrate cycle (TCA cycle, Krebs cycle) (M00009)
* Propanoyl-CoA metabolism, propanoyl-CoA => succinyl-CoA (M00741)
* Glycine cleavage system (M00621)
* Phosphate acetyltransferase-acetate kinase pathway, acetyl-CoA => acetate (M00579)
* Pyruvate oxidation, pyruvate => acetyl-CoA (M00307)
